2-Oxocarboxylic acid metabolism - Mycobacterium kansasii ATCC 12478
KEGG pathway mkn01210
Organism: Mycobacterium kansasii ATCC 12478 (Prokaryotes > Bacteria > Actinomycetota > Mycobacterium)
The steps and any description are KEGG's general ones. This genome's genes are matched to them by orthology.
Only part of this genome's gene assignments is listed here.
Class: Pathway map

2-Oxocarboxylic acids, also called 2-oxo acids and alpha-keto acids, are the most elementary set of metabolites that includes pyruvate (2-oxopropanoate), 2-oxobutanoate, oxaloacetate (2-oxosuccinate) and 2-oxoglutarate. This diagram illustrates the architecture of chain extension and modification reaction modules for 2-oxocarboxylic acids. The chain extension module RM001 is a tricarboxylic pathway where acetyl-CoA derived carbon is used to extend the chain length by one. The chain modification modules RM002 (including RM032) and RM033, together with a reductive amination step (RC00006 or RC00036), generate basic and branched-chain amino acids, respectively. The modification module RM030 is used in the biosynthesis of glucosinolates, a class of plant secondary metabolites, for conversion to oxime followed by addition of thio-glucose moiety. Furthermore, the chain extension from 2-oxoadipate to 2-oxosuberate is followed by coenzyme B biosynthesis in methonogenic archaea.

Valine/isoleucine biosynthesis, pyruvate => valine / 2-oxobutanoate => isoleucine (module M00019, complete in this genome)
Step 1: Pyruvate => (S)-2-Acetolactate. (S)-2-Acetolactate + CO2 <=> 2 Pyruvate (R00226, EC 2.2.1.6). Catalysed by acetolactate synthase I/II/III large subunit: MKAN_03030, MKAN_11705, MKAN_16720, MKAN_19875, MKAN_23525, MKAN_25710; acetolactate synthase I/III small subunit: MKAN_23530.
Step 2: (S)-2-Acetolactate <=> 3-Hydroxy-3-methyl-2-oxobutanoic acid (R05071, EC 1.1.1.86). Catalysed by ketol-acid reductoisomerase: MKAN_23535.
Step 3: 3-Hydroxy-3-methyl-2-oxobutanoic acid => (R)-2,3-Dihydroxy-3-methylbutanoate. (R)-2,3-Dihydroxy-3-methylbutanoate + NADP+ <=> 3-Hydroxy-3-methyl-2-oxobutanoic acid + NADPH + H+ (R04440, EC 1.1.1.86). Catalysed by ketol-acid reductoisomerase: MKAN_23535.
- Alternative to steps 2-3: (S)-2-Acetolactate => (R)-2,3-Dihydroxy-3-methylbutanoate. (R)-2,3-Dihydroxy-3-methylbutanoate + NADP+ <=> (S)-2-Acetolactate + NADPH + H+ (R04439, EC 1.1.1.86). Catalysed by ketol-acid reductoisomerase: MKAN_23535.
Step 4: (R)-2,3-Dihydroxy-3-methylbutanoate => 3-Methyl-2-oxobutanoic acid. (R)-2,3-Dihydroxy-3-methylbutanoate <=> 3-Methyl-2-oxobutanoic acid + H2O (R04441, EC 4.2.1.9). Catalysed by dihydroxy-acid dehydratase: MKAN_16375.
Step 5: 3-Methyl-2-oxobutanoic acid <=> L-Valine. L-Valine + 2-Oxoglutarate <=> 3-Methyl-2-oxobutanoic acid + L-Glutamate (R01214, EC 2.6.1.42). Catalysed by branched-chain amino acid aminotransferase: MKAN_02965.
Step 6: New starting compound: 2-Oxobutanoate => (S)-2-Aceto-2-hydroxybutanoate. Pyruvate + 2-Oxobutanoate <=> (S)-2-Aceto-2-hydroxybutanoate + CO2 (R08648, EC 2.2.1.6). Catalysed by acetolactate synthase I/II/III large subunit: MKAN_03030, MKAN_11705, MKAN_16720, MKAN_19875, MKAN_23525, MKAN_25710; acetolactate synthase I/III small subunit: MKAN_23530.
Step 7: (S)-2-Aceto-2-hydroxybutanoate <=> (R)-3-Hydroxy-3-methyl-2-oxopentanoate (R05069, EC 1.1.1.86). Catalysed by ketol-acid reductoisomerase: MKAN_23535.
Step 8: (R)-3-Hydroxy-3-methyl-2-oxopentanoate => (R)-2,3-Dihydroxy-3-methylpentanoate. (R)-2,3-Dihydroxy-3-methylpentanoate + NADP+ <=> (R)-3-Hydroxy-3-methyl-2-oxopentanoate + NADPH + H+ (R05068, EC 1.1.1.86). Catalysed by ketol-acid reductoisomerase: MKAN_23535.
Step 9: (R)-2,3-Dihydroxy-3-methylpentanoate => (S)-3-Methyl-2-oxopentanoic acid. (R)-2,3-Dihydroxy-3-methylpentanoate <=> (S)-3-Methyl-2-oxopentanoic acid + H2O (R05070, EC 4.2.1.9). Catalysed by dihydroxy-acid dehydratase: MKAN_16375.
Step 10: (S)-3-Methyl-2-oxopentanoic acid <=> L-Isoleucine. L-Isoleucine + 2-Oxoglutarate <=> (S)-3-Methyl-2-oxopentanoic acid + L-Glutamate (R02199, EC 2.6.1.42). Catalysed by branched-chain amino acid aminotransferase: MKAN_02965.

Citrate cycle, first carbon oxidation, oxaloacetate => 2-oxoglutarate (module M00010, complete in this genome)
Step 1: Oxaloacetate + Acetyl-CoA => Citrate. Citrate + CoA <=> Acetyl-CoA + H2O + Oxaloacetate (R00351, EC 2.3.3.1). Catalysed by citrate synthase: gltA (MKAN_09395), MKAN_09405, MKAN_22020.
Step 2: Citrate => Isocitrate. Citrate <=> cis-Aconitate + H2O (R01325, EC 4.2.1.3). Catalysed by aconitate hydratase: MKAN_27190. Then: Isocitrate <=> cis-Aconitate + H2O (R01900, EC 4.2.1.3). Catalysed by aconitate hydratase: MKAN_27190. Alternatively: Citrate <=> Isocitrate (R01324, EC 4.2.1.3). Catalysed by aconitate hydratase: MKAN_27190.
Step 3: Isocitrate => 2-Oxoglutarate. Isocitrate + NADP+ <=> Oxalosuccinate + NADPH + H+ (R01899, EC 1.1.1.42). Catalysed by isocitrate dehydrogenase: MKAN_12150, MKAN_15310, MKAN_20610. Then: Oxalosuccinate <=> 2-Oxoglutarate + CO2 (R00268, EC 1.1.1.42). Catalysed by isocitrate dehydrogenase: MKAN_12150, MKAN_15310, MKAN_20610. Alternatively: Isocitrate + NADP+ <=> 2-Oxoglutarate + CO2 + NADPH + H+ (R00267, EC 1.1.1.42). Catalysed by isocitrate dehydrogenase: MKAN_12150, MKAN_15310, MKAN_20610.

Ornithine biosynthesis, glutamate => ornithine (module M00028, complete in this genome)
Step 1: L-Glutamate => N-Acetyl-L-glutamate. Acetyl-CoA + L-Glutamate <=> CoA + N-Acetyl-L-glutamate (R00259, EC 2.3.1.1). Catalysed by amino-acid N-acetyltransferase: MKAN_25150; glutamate N-acetyltransferase / amino-acid N-acetyltransferase: MKAN_28190; N-acetylglutamate synthase: MKAN_17980.
Step 2: N-Acetyl-L-glutamate => N-Acetyl-L-glutamate 5-phosphate. ATP + N-Acetyl-L-glutamate <=> ADP + N-Acetyl-L-glutamate 5-phosphate (R02649, EC 2.7.2.8). Catalysed by acetylglutamate kinase: MKAN_28195.
Step 3: N-Acetyl-L-glutamate 5-phosphate => N-Acetyl-L-glutamate 5-semialdehyde. N-Acetyl-L-glutamate 5-semialdehyde + Orthophosphate + NADP+ <=> N-Acetyl-L-glutamate 5-phosphate + NADPH + H+ (R03443, EC 1.2.1.38). Catalysed by N-acetyl-gamma-glutamyl-phosphate reductase: MKAN_28185.
Step 4: N-Acetyl-L-glutamate 5-semialdehyde => N-Acetylornithine. N-Acetylornithine + 2-Oxoglutarate <=> N-Acetyl-L-glutamate 5-semialdehyde + L-Glutamate (R02283, EC 2.6.1.11). Catalysed by acetylornithine/N-succinyldiaminopimelate aminotransferase: MKAN_28200.
Step 5: N-Acetylornithine => L-Ornithine. N-Acetylornithine + L-Glutamate <=> L-Ornithine + N-Acetyl-L-glutamate (R02282, EC 2.3.1.35). Catalysed by glutamate N-acetyltransferase / amino-acid N-acetyltransferase: MKAN_28190.

Leucine biosynthesis, 2-oxoisovalerate => 2-oxoisocaproate (module M00432, complete in this genome)
Step 1: 3-Methyl-2-oxobutanoic acid + Acetyl-CoA => alpha-Isopropylmalate. alpha-Isopropylmalate + CoA <=> Acetyl-CoA + 3-Methyl-2-oxobutanoic acid + H2O (R01213, EC 2.3.3.13). Catalysed by 2-isopropylmalate synthase: MKAN_13375.
Step 2: alpha-Isopropylmalate => (2R,3S)-3-Isopropylmalate. alpha-Isopropylmalate <=> 2-Isopropylmaleate + H2O (R03968, EC 4.2.1.33). Catalysed by 3-isopropylmalate/(R)-2-methylmalate dehydratase large subunit: MKAN_05285, MKAN_23620; 3-isopropylmalate/(R)-2-methylmalate dehydratase small subunit: MKAN_05290, MKAN_23625. Then: (2R,3S)-3-Isopropylmalate <=> 2-Isopropylmaleate + H2O (R04001, EC 4.2.1.33). Catalysed by 3-isopropylmalate/(R)-2-methylmalate dehydratase large subunit: MKAN_05285, MKAN_23620; 3-isopropylmalate/(R)-2-methylmalate dehydratase small subunit: MKAN_05290, MKAN_23625.
Step 3: (2R,3S)-3-Isopropylmalate => 4-Methyl-2-oxopentanoate. (2R,3S)-3-Isopropylmalate + NAD+ <=> (2S)-2-Isopropyl-3-oxosuccinate + NADH + H+ (R04426, EC 1.1.1.85). Catalysed by 3-isopropylmalate dehydrogenase: MKAN_23560. Then: 4-Methyl-2-oxopentanoate + CO2 <=> (2S)-2-Isopropyl-3-oxosuccinate (R01652). Non-enzymatic.

Pyruvate oxidation, pyruvate => acetyl-CoA (module M00307, complete in this genome)
Step 1: Pyruvate + Thiamin diphosphate => 2-(alpha-Hydroxyethyl)thiamine diphosphate. Pyruvate + Thiamin diphosphate <=> 2-(alpha-Hydroxyethyl)thiamine diphosphate + CO2 (R00014, EC 1.2.4.1, 2.2.1.6). Catalysed by pyruvate dehydrogenase E1 component subunit alpha: MKAN_04190; pyruvate dehydrogenase E1 component subunit beta: MKAN_04195; pyruvate dehydrogenase E1 component: MKAN_03325; acetolactate synthase I/II/III large subunit: MKAN_03030, MKAN_11705, MKAN_16720, MKAN_19875, MKAN_23525, MKAN_25710; acetolactate synthase I/III small subunit: MKAN_23530.
Step 2: 2-(alpha-Hydroxyethyl)thiamine diphosphate + Enzyme N6-(lipoyl)lysine <=> [Dihydrolipoyllysine-residue acetyltransferase] S-acetyldihydrolipoyllysine + Thiamin diphosphate (R03270, EC 1.2.4.1). Catalysed by pyruvate dehydrogenase E1 component subunit alpha: MKAN_04190; pyruvate dehydrogenase E1 component subunit beta: MKAN_04195; pyruvate dehydrogenase E1 component: MKAN_03325.
Step 3: [Dihydrolipoyllysine-residue acetyltransferase] S-acetyldihydrolipoyllysine => Acetyl-CoA + Enzyme N6-(dihydrolipoyl)lysine. Acetyl-CoA + Enzyme N6-(dihydrolipoyl)lysine <=> CoA + [Dihydrolipoyllysine-residue acetyltransferase] S-acetyldihydrolipoyllysine (R02569, EC 2.3.1.12). Catalysed by pyruvate dehydrogenase E2 component (dihydrolipoyllysine-residue acetyltransferase): MKAN_03005, MKAN_04200.
- Alternative to steps 1-3: Pyruvate => Acetyl-CoA. Pyruvate + CoA + NAD+ <=> Acetyl-CoA + CO2 + NADH + H+ (R00209, EC 1.2.1.104). Catalysed by pyruvate dehydrogenase E1 component subunit alpha: MKAN_04190; pyruvate dehydrogenase E1 component subunit beta: MKAN_04195; pyruvate dehydrogenase E1 component: MKAN_03325; dihydrolipoyl dehydrogenase: MKAN_18225; pyruvate dehydrogenase E2 component (dihydrolipoyllysine-residue acetyltransferase): MKAN_03005, MKAN_04200. Alternatively: 2 Reduced ferredoxin + Acetyl-CoA + CO2 + 2 H+ <=> 2 Oxidized ferredoxin + Pyruvate + CoA (R01196, EC 1.2.7.1, 1.2.7.11). Catalysed by 2-oxoglutarate/2-oxoacid ferredoxin oxidoreductase subunit alpha: MKAN_05400; 2-oxoglutarate/2-oxoacid ferredoxin oxidoreductase subunit beta: MKAN_05395; pyruvate-ferredoxin/flavodoxin oxidoreductase: MKAN_03620. Alternatively: Pyruvate + CoA + Oxidized flavodoxin <=> Acetyl-CoA + CO2 + Reduced flavodoxin (R10866, EC 1.2.8.1). Catalysed by pyruvate-ferredoxin/flavodoxin oxidoreductase: MKAN_03620.
Step 4: Enzyme N6-(dihydrolipoyl)lysine => Enzyme N6-(lipoyl)lysine. Enzyme N6-(dihydrolipoyl)lysine + NAD+ <=> Enzyme N6-(lipoyl)lysine + NADH + H+ (R07618, EC 1.8.1.4). Catalysed by dihydrolipoyl dehydrogenase: MKAN_18225.

Isoleucine biosynthesis, pyruvate => 2-oxobutanoate (module M00535, partly present)
Step 1: Pyruvate => (R)-2-Methylmalate. Reaction R07399.
Step 2: (R)-2-Methylmalate => 2-Methylmaleate. (R)-2-Methylmalate <=> 2-Methylmaleate + H2O (R03896, EC 4.2.1.35). Catalysed by 3-isopropylmalate/(R)-2-methylmalate dehydratase large subunit: MKAN_05285, MKAN_23620; 3-isopropylmalate/(R)-2-methylmalate dehydratase small subunit: MKAN_05290, MKAN_23625.
Step 3: 2-Methylmaleate => D-erythro-3-Methylmalate. 2-Methylmaleate + H2O <=> D-erythro-3-Methylmalate (R03898, EC 4.2.1.35). Catalysed by 3-isopropylmalate/(R)-2-methylmalate dehydratase large subunit: MKAN_05285, MKAN_23620; 3-isopropylmalate/(R)-2-methylmalate dehydratase small subunit: MKAN_05290, MKAN_23625.
Step 4: D-erythro-3-Methylmalate => 2-Oxobutanoate. 2-Oxobutanoate + CO2 + NADH + H+ <=> D-erythro-3-Methylmalate + NAD+ (R00994, EC 1.1.1.85). Catalysed by 3-isopropylmalate dehydrogenase: MKAN_23560.

Further reactions
- L-Aspartate => 4-Phospho-L-aspartate. ATP + L-Aspartate <=> ADP + 4-Phospho-L-aspartate (R00480, EC 2.7.2.4). Catalysed by aspartate kinase: MKAN_13370.
- 4-Phospho-L-aspartate => L-Aspartate 4-semialdehyde. L-Aspartate 4-semialdehyde + Orthophosphate + NADP+ <=> 4-Phospho-L-aspartate + NADPH + H+ (R02291, EC 1.2.1.11). Catalysed by aspartate-semialdehyde dehydrogenase: MKAN_13365.
- 2-Oxoglutarate <=> L-Glutamate. L-Alanine + 2-Oxoglutarate <=> Pyruvate + L-Glutamate (R00258, EC 2.6.1.2). Catalysed by alanine-synthesizing transaminase: MKAN_17345.
- Links 2-Oxoglutarate + L-Phenylalanine and L-Glutamate + Phenylpyruvate. L-Phenylalanine + 2-Oxoglutarate <=> Phenylpyruvate + L-Glutamate (R00694, EC 2.6.1.1). Catalysed by aspartate aminotransferase: MKAN_04065.
- Links 2-Oxoglutarate + L-Tyrosine and L-Glutamate + 3-(4-Hydroxyphenyl)pyruvate. L-Tyrosine + 2-Oxoglutarate <=> 3-(4-Hydroxyphenyl)pyruvate + L-Glutamate (R00734, EC 2.6.1.1). Catalysed by aspartate aminotransferase: MKAN_04065.
- 2-Oxoglutarate => Succinyl-CoA. 2 Reduced ferredoxin + Succinyl-CoA + CO2 + 2 H+ <=> 2 Oxidized ferredoxin + 2-Oxoglutarate + CoA (R01197, EC 1.2.7.11, 1.2.7.3). Catalysed by 2-oxoglutarate/2-oxoacid ferredoxin oxidoreductase subunit alpha: MKAN_05400; 2-oxoglutarate/2-oxoacid ferredoxin oxidoreductase subunit beta: MKAN_05395.
- 2-Oxoglutarate => Succinyl-CoA. 2-Oxoglutarate + CoA + NAD+ <=> Succinyl-CoA + CO2 + NADH + H+ (R08549, EC 1.2.1.105). Catalysed by dihydrolipoyl dehydrogenase: MKAN_18225; multifunctional 2-oxoglutarate metabolism enzyme: kgd (MKAN_06840).
- 2-Oxoadipate => Glutaryl-CoA. 2-Oxoadipate + CoA + NAD+ <=> Glutaryl-CoA + CO2 + NADH + H+ (R01933, EC 1.2.1.-). Catalysed by dihydrolipoyl dehydrogenase: MKAN_18225.
- 3-Methyl-2-oxobutanoic acid => 2-Methylpropanoyl-CoA. 3-Methyl-2-oxobutanoic acid + CoA + NAD+ <=> 2-Methylpropanoyl-CoA + CO2 + NADH + H+ (R01210, EC 1.2.1.25). Catalysed by 2-oxoisovalerate dehydrogenase E1 component subunit alpha: MKAN_05600; 2-oxoisovalerate dehydrogenase E1 component subunit beta: MKAN_05595; dihydrolipoyl dehydrogenase: MKAN_18225; 2-oxoisovalerate dehydrogenase E2 component (dihydrolipoyl transacylase): MKAN_05590.
- 2-Oxobutanoate <=> (S)-2-Aminobutanoate. (S)-2-Aminobutanoate + 2-Oxoglutarate <=> 2-Oxobutanoate + L-Glutamate (R10991, EC 2.6.1.42). Catalysed by branched-chain amino acid aminotransferase: MKAN_02965.
- (S)-3-Methyl-2-oxopentanoic acid => (S)-2-Methylbutanoyl-CoA. (S)-3-Methyl-2-oxopentanoic acid + CoA + NAD+ <=> (S)-2-Methylbutanoyl-CoA + CO2 + NADH + H+ (R03171, EC 1.2.1.25). Catalysed by 2-oxoisovalerate dehydrogenase E1 component subunit alpha: MKAN_05600; 2-oxoisovalerate dehydrogenase E1 component subunit beta: MKAN_05595; dihydrolipoyl dehydrogenase: MKAN_18225; 2-oxoisovalerate dehydrogenase E2 component (dihydrolipoyl transacylase): MKAN_05590.
- Oxaloacetate <=> L-Aspartate. L-Aspartate + 2-Oxoglutarate <=> Oxaloacetate + L-Glutamate (R00355, EC 2.6.1.1). Catalysed by aspartate aminotransferase: MKAN_04065.
- alpha-Isopropylmalate => (2R,3S)-3-Isopropylmalate. (2R,3S)-3-Isopropylmalate <=> alpha-Isopropylmalate (R10170, EC 4.2.1.33). Catalysed by 3-isopropylmalate/(R)-2-methylmalate dehydratase large subunit: MKAN_05285, MKAN_23620; 3-isopropylmalate/(R)-2-methylmalate dehydratase small subunit: MKAN_05290, MKAN_23625.
- (2R,3S)-3-Isopropylmalate => 4-Methyl-2-oxopentanoate. (2R,3S)-3-Isopropylmalate + NAD+ <=> 4-Methyl-2-oxopentanoate + CO2 + NADH + H+ (R10052, EC 1.1.1.85). Catalysed by 3-isopropylmalate dehydrogenase: MKAN_23560.
- 4-Methyl-2-oxopentanoate <=> L-Leucine. L-Leucine + 2-Oxoglutarate <=> 4-Methyl-2-oxopentanoate + L-Glutamate (R01090, EC 2.6.1.42). Catalysed by branched-chain amino acid aminotransferase: MKAN_02965.
- 4-Methyl-2-oxopentanoate => 3-Methylbutanoyl-CoA. 4-Methyl-2-oxopentanoate + CoA + NAD+ <=> 3-Methylbutanoyl-CoA + CO2 + NADH + H+ (R01651, EC 1.2.1.25). Catalysed by 2-oxoisovalerate dehydrogenase E1 component subunit alpha: MKAN_05600; 2-oxoisovalerate dehydrogenase E1 component subunit beta: MKAN_05595; dihydrolipoyl dehydrogenase: MKAN_18225; 2-oxoisovalerate dehydrogenase E2 component (dihydrolipoyl transacylase): MKAN_05590.
- 2-(2'-Methylthio)ethylmalic acid <=> 3-(2'-Methylthio)ethylmalic acid (R08620, EC 4.2.1.170). Catalysed by 3-isopropylmalate/(R)-2-methylmalate dehydratase large subunit: MKAN_05285, MKAN_23620.
- Links 2-Oxo-5-methylthiopentanoic acid and Homomethionine. 2-Oxo-5-methylthiopentanoic acid + L-Amino acid <=> Homomethionine + 2-Oxo acid (R08622, EC 2.6.1.-). Catalysed by branched-chain amino acid aminotransferase: MKAN_02965.
- 2-(3'-Methylthio)propylmalic acid <=> 3-(3'-Methylthio)propylmalic acid (R08624, EC 4.2.1.170). Catalysed by 3-isopropylmalate/(R)-2-methylmalate dehydratase large subunit: MKAN_05285, MKAN_23620.
- Links 2-Oxo-6-methylthiohexanoic acid and Dihomomethionine. 2-Oxo-6-methylthiohexanoic acid + L-Amino acid <=> Dihomomethionine + 2-Oxo acid (R08626, EC 2.6.1.-). Catalysed by branched-chain amino acid aminotransferase: MKAN_02965.
- 2-(4'-Methylthio)butylmalic acid <=> 3-(4'-Methylthio)butylmalic acid (R08628, EC 4.2.1.170). Catalysed by 3-isopropylmalate/(R)-2-methylmalate dehydratase large subunit: MKAN_05285, MKAN_23620.
- 2-(5'-Methylthio)pentylmalic acid <=> 3-(5'-Methylthio)pentylmalic acid (R08634, EC 4.2.1.170). Catalysed by 3-isopropylmalate/(R)-2-methylmalate dehydratase large subunit: MKAN_05285, MKAN_23620.
- 2-(6'-Methylthio)hexylmalic acid <=> 3-(6'-Methylthio)hexylmalic acid (R08641, EC 4.2.1.170). Catalysed by 3-isopropylmalate/(R)-2-methylmalate dehydratase large subunit: MKAN_05285, MKAN_23620.
- 2-(7'-Methylthio)heptylmalic acid <=> 3-(7'-Methylthio)heptylmalic acid (R08645, EC 4.2.1.170). Catalysed by 3-isopropylmalate/(R)-2-methylmalate dehydratase large subunit: MKAN_05285, MKAN_23620.

Modules complete in this genome
- Valine/isoleucine biosynthesis, pyruvate => valine / 2-oxobutanoate => isoleucine (M00019)
- Ornithine biosynthesis, glutamate => ornithine (M00028)
- Citrate cycle, first carbon oxidation, oxaloacetate => 2-oxoglutarate (M00010)
- Citrate cycle, second carbon oxidation, 2-oxoglutarate => oxaloacetate (M00011)
- Leucine biosynthesis, 2-oxoisovalerate => 2-oxoisocaproate (M00432)
- Pyruvate oxidation, pyruvate => acetyl-CoA (M00307)
